AGORA2 Streptococcus agalactiae MRI Z1 035: Valine, leucine, and isoleucine metabolism
Organism: Streptococcus agalactiae MRI Z1 035
14 reactions and 6 genes.

1. 3 hydroxyisobutyrate dehydrogenase (HIBD), EC 1.1.1.31
   3-hydroxy-2-methylpropanoate + NAD+ -> 2-methyl-3-oxopropanoate + H+ + NADH  (cytosol)
   Genes: SAG0144_RS121165

2. Isoleucine Transaminase (ILETA), EC 2.6.1.42
   2-Oxoglutarate + L-isoleucine <-> 3-methyl-2-oxopentanoate + L-glutamate  (cytosol)
   Genes: SAG0144_RS118705

3. 2-oxoisovalerate dehydrogenase (acylating; 3-methyl-2-oxopentanoate) (OIVD3), EC 1.2.1.25
   3-methyl-2-oxopentanoate + CoA + NAD+ -> 2-methylbutanoyl-CoA(4-) + CO2 + NADH  (cytosol)

4. Leucine Transaminase (LEUTA), EC 2.6.1.42, 2.6.1.6, 2.6.1.67
   2-Oxoglutarate + L-leucine <-> 4-methyl-2-oxopentanoate + L-glutamate  (cytosol)
   Genes: SAG0144_RS118705

5. 2-oxoisovalerate dehydrogenase (acylating; 4-methyl-2-oxopentaoate) (OIVD1r), EC 1.2.1.25
   4-methyl-2-oxopentanoate + CoA + NAD+ <-> CO2 + Isovaleryl-CoA + NADH  (cytosol)

6. Valine Transaminase (VALTA), EC 2.6.1.42, 2.6.1.6
   2-Oxoglutarate + L-valine <-> 3-methyl-2-oxobutanoate + L-glutamate  (cytosol)
   Genes: SAG0144_RS118705

7. 2-Methylacetyl-CoA thiolase (MACCOAT), EC 2.3.1.16
   2-methylacetoacetyl-CoA(4-) + CoA -> Acetyl-CoA + Propanoyl-CoA  (cytosol)
   Genes: SAG0144_RS117155

8. (2R,3S)-2-methylmalyl-CoA hydro-lyase (2-methylfumaryl-CoA-forming) (MMCOAHL)
   L-erythro-3-Methylmalyl-CoA <-> H2O + H+ + Mesaconyl-CoA  (cytosol)
   Genes: WP_000667365.1

9. (S)-2-Aceto-2-hydroxybutanoate pyruvate-lyase (carboxylating) (ACHBPL), EC 2.2.1.6
   2-Oxobutanoate + Hydroxy ethyl Thiamin diphosphate <-> (S)-2-Aceto-2-hydroxybutanoate + Thiamine diphosphate  (cytosol)
   Genes: WP_000140346.1

10. ketol-acid reductoisomerase (2-Acetolactate) (KARA2), EC 1.1.1.86
   (S)-2-Aceto-2-hydroxybutanoate + H+ + NADPH <-> (R)-2,3-Dihydroxy-3-methylpentanoate + NADP+  (cytosol)

11. Dihydroxy-acid dehydratase (2,3-dihydroxy-3-methylpentanoate) (DHAD2), EC 4.2.1.9
   (R)-2,3-Dihydroxy-3-methylpentanoate -> 3-methyl-2-oxopentanoate + H2O  (cytosol)

12. pyruvatethiamin diphosphate acetaldehydetransferase (ACLS_a), EC 2.2.1.6
   H+ + Pyruvate + Thiamine diphosphate -> CO2 + Hydroxy ethyl Thiamin diphosphate  (cytosol)
   Genes: SAG0144_RS117835 or WP_000140346.1

13. 2-Acetolactate pyruvate-lyase (carboxylating) (ACLS_b), EC 2.2.1.6
   (S)-2-Acetolactate + Thiamine diphosphate <-> Hydroxy ethyl Thiamin diphosphate + Pyruvate  (cytosol)
   Genes: SAG0144_RS117835 or WP_000140346.1

14. acetolactate synthase (ACLS), EC 2.2.1.6
   H+ + 2 Pyruvate -> (S)-2-Acetolactate + CO2  (cytosol)
   Genes: WP_000140346.1